Glycine, serine and threonine metabolism in an organism or community that the file does not name
Subsystem of Generated by getModelFromHomology using iTO977 and KEGG (ModelSEED/ModelSEEDDatabase), a genome-scale metabolic model of an organism or community that the file does not name. It holds 19 reactions.

reaction | equation | compartment | EC | gene rule | PMID
Aspartokinase | ATP + L-aspartate → ADP + 4-phospho-L-aspartate | cytoplasm | 2.7.2.4 | - | -
Aspartate-semialdehyde dehydrogenase | NADPH + 4-phospho-L-aspartate → phosphate + NADP(+) + L-aspartate 4-semialdehyde | cytoplasm | 1.2.1.11 | - | -
Homoserine dehydrogenase | NADH + L-aspartate 4-semialdehyde → NAD(+) + L-homoserine | cytoplasm | 1.1.1.3 | - | -
Homoserine kinase | ATP + L-homoserine → ADP + O-phospho-L-homoserine | cytoplasm | 2.7.1.39 | - | -
Threonine synthase | O-phospho-L-homoserine → phosphate + L-threonine | cytoplasm | 4.2.3.1 | - | -
L-threonine dehydratase | L-threonine → NH3 + 2-oxobutanoate | cytoplasm | 4.3.1.19 | - | -
Low specificity L-threonine aldolase | glycine + acetaldehyde ⇌ L-threonine | cytoplasm | 4.1.2.5 | - | -
D-3-phosphoglycerate dehydrogenase 1 | NAD(+) + 3-phospho-D-glycerate → NADH + 3-phosphonooxypyruvate | cytoplasm | 1.1.1.95 | - | -
Phosphoserine aminotransferase | L-glutamate + 3-phosphonooxypyruvate → 2-oxoglutarate + O-phosphoserine | cytoplasm | 2.6.1.52 | - | -
Phosphoserine phosphatase | O-phosphoserine → phosphate + L-serine | cytoplasm | 3.1.3.3 | - | -
L-serine dehydratase | L-serine → NH3 + pyruvate | cytoplasm | 4.3.1.17 | - | -
Cystathionine beta-synthase | L-serine + homocysteine → L-cystathionine | cytoplasm | 4.2.1.22 | - | -
Serine hydroxymethyltransferase, cytosolic | tetrahydrofolate + L-serine ⇌ 5,10-methylenetetrahydrofolate + glycine | cytoplasm | 2.1.2.1 | - | -
Homoserine dehydrogenase | NADPH + L-aspartate 4-semialdehyde → NADP(+) + L-homoserine | cytoplasm | 1.1.1.3 | - | -
Threonine dehydratase, mitochondrial | L-threonine → 2-oxobutanoate + NH3 | mitochondrion | 4.3.1.19 | - | -
Serine hydroxymethyltransferase, mitochondrial | L-serine + tetrahydrofolate ⇌ glycine + 5,10-methylenetetrahydrofolate | mitochondrion | 2.1.2.1 | - | -
A48 | NAD(+) + tetrahydrofolate + glycine ⇌ NADH + CO2 + NH3 + 5,10-methylenetetrahydrofolate | mitochondrion | - | - | -
aminoacetone:oxygen oxidoreductase(deaminating) | oxygen + aminoacetone → NH3 + hydrogen peroxide + methylglyoxal | cytoplasm | 1.4.3.4 | - | -
A09 | 5-aminolevulinate [mitochondrion] → 5-aminolevulinate [cytoplasm] | several | - | - | -